Cysteine and methionine metabolism in Lacticaseibacillus manihotivorans DSM 13343 = JCM 12514
Subsystem of Lactobacillus manihotivorans DSM 13343 = JCM 12514 (Tjmoutinho/Lactobacillus), a genome-scale metabolic model of Lacticaseibacillus manihotivorans DSM 13343 = JCM 12514. It holds 15 reactions and 23 genes.
The model file names no subsystems; reactions are grouped by the subsystem or pathway that their identifiers have in BiGG, VMH, KEGG or MetaCyc, so a group may be only a fragment of its pathway.

1. Methylthioadenosine methylthioribohydrolase, EC 3.2.2.16, 3.2.2.9
   H2O + 5-Methylthioadenosine <-> Adenine + 5-Methylthio-D-ribose  (cytosol)
   Genes: 1423769_._3_._peg_._1604 and 1423769_._3_._peg_._1604

2. S-Adenosyl-L-homocysteine homocysteinylribohydrolase, EC 3.2.2.9
   H2O + S-Adenosyl-homocysteine <-> Adenine + S-Ribosylhomocysteine  (cytosol)
   Genes: 1423769_._3_._peg_._1604 and 1423769_._3_._peg_._1604

3. L-Cysteine hydrogen-sulfide-lyase (deaminating; pyruvate-forming), EC 4.1.99.1, 4.4.1.1, 4.4.1.28
   H2O + L-Cysteine -> NH3 + Pyruvate + H+ + H2S  (cytosol)
   Genes: 1423769_._3_._peg_._608 or 1423769_._3_._peg_._2448

4. D-cysteine sulfide-lyase (deaminating; pyruvate-forming), EC 4.4.1.15
   H2O + D-Cysteine <-> NH3 + Pyruvate + H+ + H2S  (cytosol)
   Genes: 1423769_._3_._peg_._2050

5. O4-succinyl-L-homoserine:hydrogen sulfide S-(3-amino-3-carboxypropyl)transferase, EC 2.5.1.-, 2.5.1.48
   H2S + O-Succinyl-L-homoserine -> Succinate + Homocysteine  (cytosol)
   Genes: 1423769_._3_._peg_._1753 or 1423769_._3_._peg_._182

6. 5-Methyltetrahydropteroyltri-L-glutamate:L-homocysteine S-methyltransferase, EC 2.1.1.14
   Homocysteine + 5-Methyltetrahydropteroyltri-L-glutamate <-> L-Methionine + Tetrahydropteroyltri-L-glutamate  (cytosol)
   Genes: 1423769_._3_._peg_._3048 or 1423769_._3_._peg_._3049 or 1423769_._3_._peg_._3050 or 1423769_._3_._peg_._3497 or 1423769_._3_._peg_._3498 or 1423769_._3_._peg_._3499 or 1423769_._3_._peg_._3500

7. ATP:L-methionine S-adenosyltransferase, EC 2.5.1.6
   H2O + ATP + L-Methionine -> Phosphate + PPi + S-Adenosyl-L-methionine + H+  (cytosol)
   Genes: 1423769_._3_._peg_._4821 or 1423769_._3_._peg_._4822

8. O-acetyl-L-homoserine:hydrogen sulfide S-(3-amino-3-carboxypropyl)transferase, EC 2.5.1.49, 4.2.99.10
   H2S + O-Acetyl-L-homoserine -> Acetate + Homocysteine  (cytosol)
   Genes: 1423769_._3_._peg_._1753 or 1423769_._3_._peg_._182

9. O-Acetyl-L-homoserine succinate-lyase (adding cysteine), EC 2.5.1.48
   L-Cysteine + O-Acetyl-L-homoserine <-> Acetate + H+ + Cystathionine  (cytosol)
   Genes: 1423769_._3_._peg_._2449

10. Acetyl-CoA:L-homoserine O-acetyltransferase, EC 2.3.1.31
   Acetyl-CoA + L-Homoserine -> CoA + O-Acetyl-L-homoserine  (cytosol)
   Genes: 1423769_._3_._peg_._1477

11. O-acetyl-L-homoserine acetate-lyase (L-homocysteine forming)
   H2S2O3 + O-Acetyl-L-homoserine + trdrd -> Acetate + H+ + Sulfite + Homocysteine + trdox  (cytosol)
   Genes: 1423769_._3_._peg_._1753 or 1423769_._3_._peg_._182

12. 3-Mercaptolactate:NAD+ oxidoreductase, EC 1.1.1.27
   NAD + 3-Mercaptolactate <-> NADH + H+ + Mercaptopyruvate  (cytosol)
   Genes: 1423769_._3_._peg_._2187 or 1423769_._3_._peg_._2776 or 1423769_._3_._peg_._3022 or 1423769_._3_._peg_._3023

13. Succinyl-CoA:L-homoserine O-succinyltransferase, EC 2.3.1.46
   Succinyl-CoA + L-Homoserine -> CoA + O-Succinyl-L-homoserine  (cytosol)
   Genes: 1423769_._3_._peg_._2450 or 1423769_._3_._peg_._607

14. O-Succinyl-L-homoserine succinate-lyase (deaminating; 2-oxobutanoate-forming), EC 2.5.1.48, 4.3.1.-
   H2O + O-Succinyl-L-homoserine -> NH3 + Succinate + H+ + 2-Oxobutyrate  (cytosol)
   Genes: 1423769_._3_._peg_._2449

15. S-Adenosyl-L-homocysteine hydrolase, EC 3.3.1.1
   H2O + S-Adenosyl-homocysteine -> Homocysteine + Adenosine  (cytosol)

Genes: 1423769_._3_._peg_._1604, 1423769_._3_._peg_._1753, 1423769_._3_._peg_._182, 1423769_._3_._peg_._3048, 1423769_._3_._peg_._3049, 1423769_._3_._peg_._3050, 1423769_._3_._peg_._3497, 1423769_._3_._peg_._3498, 1423769_._3_._peg_._3499, 1423769_._3_._peg_._3500, 1423769_._3_._peg_._608, 1423769_._3_._peg_._2448, 1423769_._3_._peg_._2050, 1423769_._3_._peg_._4821, 1423769_._3_._peg_._4822, 1423769_._3_._peg_._2449, 1423769_._3_._peg_._1477, 1423769_._3_._peg_._2187, 1423769_._3_._peg_._2776, 1423769_._3_._peg_._3022, 1423769_._3_._peg_._3023, 1423769_._3_._peg_._2450, 1423769_._3_._peg_._607